Degradation of aromatic compounds - Sulfolobus acidocaldarius N8
KEGG pathway sacn01220
Organism: Sulfolobus acidocaldarius N8 (Prokaryotes > Archaea > Thermoproteota > Sulfolobus)
Projected from a reference pathway through KEGG orthologs, so not all of it need apply to this organism.
Only part of this genome's gene assignments is listed here.
Class: Pathway map

Reactions
* trans-Cinnamate => cis-3-(3-Carboxyethenyl)-3,5-cyclohexadiene-1,2-diol. trans-Cinnamate + Oxygen + NADH + H+ <=> cis-3-(3-Carboxyethenyl)-3,5-cyclohexadiene-1,2-diol + NAD+ (R06783, EC 1.14.12.19). Catalysed by 3-phenylpropionate/trans-cinnamate dioxygenase ferredoxin reductase component: SacN8_11150.
* 2-Carboxy-2,5-dihydro-5-oxofuran-2-acetate => 2-Oxo-2,3-dihydrofuran-5-acetate. 2-Carboxy-2,5-dihydro-5-oxofuran-2-acetate <=> 2-Oxo-2,3-dihydrofuran-5-acetate + CO2 (R03470, EC 4.1.1.44). Catalysed by 4-carboxymuconolactone decarboxylase: SacN8_08840.
* Phenol => 4-Hydroxybenzoate. 4-Hydroxybenzoate <=> Phenol + CO2 (R01238, EC 4.1.1.61). Catalysed by flavin prenyltransferase: SacN8_04155.
* 4-Hydroxyphenylacetate => 3,4-Dihydroxyphenylacetate. 4-Hydroxyphenylacetate + Oxygen + NADH + H+ <=> 3,4-Dihydroxyphenylacetate + NAD+ + H2O (R02698, EC 1.14.14.9). Catalysed by 4-hydroxyphenylacetate 3-monooxygenase: SacN8_11190.
* 2-Chloromaleylacetate => 2-Maleylacetate. 2-Chloromaleylacetate + NADH <=> 2-Maleylacetate + NAD+ + Cl- (R05355, EC 1.3.1.32). Catalysed by maleylacetate reductase: SacN8_05285.
* Phenylpropanoate => cis-3-(Carboxy-ethyl)-3,5-cyclo-hexadiene-1,2-diol. Phenylpropanoate + Oxygen + NADH + H+ <=> cis-3-(Carboxy-ethyl)-3,5-cyclo-hexadiene-1,2-diol + NAD+ (R06782, EC 1.14.12.19). Catalysed by 3-phenylpropionate/trans-cinnamate dioxygenase ferredoxin reductase component: SacN8_11150.
* 1-Hydroxymethylnaphthalene => 1-Naphthaldehyde. 1-Hydroxymethylnaphthalene + NAD+ <=> 1-Naphthaldehyde + NADH + H+ (R06917, EC 1.1.1.1). Catalysed by alcohol dehydrogenase, propanol-preferring: SacN8_10835.
* (2-Naphthyl)methanol => 2-Naphthaldehyde. (2-Naphthyl)methanol + NAD+ <=> 2-Naphthaldehyde + NADH + H+ (R06927, EC 1.1.1.1). Catalysed by alcohol dehydrogenase, propanol-preferring: SacN8_10835.
* 2-Bromomaleylacetate => 2-Maleylacetate. 2-Bromomaleylacetate + NADH + H+ <=> 2-Maleylacetate + NAD+ + Bromide (R07781, EC 1.3.1.32). Catalysed by maleylacetate reductase: SacN8_05285.
